EctoFastaAA_SEED_model (natJimenez/eukaryo_methods): (aminomethyl)phosphonate degradation
Organism: an organism or community that the file does not name
5 reactions and 6 genes.
The model file names no subsystems; reactions are grouped by the subsystem or pathway that their identifiers have in BiGG, VMH, KEGG or MetaCyc, so a group may be only a fragment of its pathway.

reaction | equation | compartment | EC | gene rule | PMID
rxn00001_c0: diphosphate phosphohydrolase | H2O + PPi <-> 2 Phosphate + H+ | cytosol_0 | 3.6.1.1 | (CBN78008.1 or CBN78155.1 or CBJ27682.1) or (CBJ25689.1 or CBN78820.1 or CBN74034.1) | -
rxn00001_d0: diphosphate phosphohydrolase d0 | H2O + PPi <-> 2 Phosphate + H+ | stroma_0 | 3.6.1.1 | CBN78008.1 or CBN78155.1 or CBJ27682.1 | -
rxn00001_g0: diphosphate phosphohydrolase g0 | H2O + PPi <-> 2 Phosphate + H+ | Golgi_0 | 3.6.1.1 | CBN74034.1 or CBN78820.1 or CBJ25689.1 | -
rxn00001_v0: diphosphate phosphohydrolase v0 | H2O + PPi <-> 2 Phosphate + H+ | vacuole_0 | 3.6.1.1 | CBJ25689.1 or CBN74034.1 or CBN78820.1 | -
rxn00001_w0: diphosphate phosphohydrolase w0 | H2O + PPi <-> 2 Phosphate + H+ | cell_Wall_0 | 3.6.1.1 | CBJ25689.1 or CBN78820.1 or CBN74034.1 | -

Genes: CBN78008.1, CBN78155.1, CBJ27682.1, CBJ25689.1, CBN78820.1, CBN74034.1